KBase model GCF_000737535.1: Glutathione metabolism
Organism: Synechococcus sp. KORDI-100
5 reactions and 7 genes.
The model file names no subsystems; reactions are grouped by the subsystem or pathway that their identifiers have in BiGG, VMH, KEGG or MetaCyc, so a group may be only a fragment of its pathway.

1. gamma-L-Glutamyl-L-cysteine:glycine ligase (ADP-forming) (rxn00351_c0), EC 6.3.2.3
   ATP + Glycine + gamma-Glutamylcysteine → ADP + Phosphate + GSH + H+  (cytosol)
   Genes: KR100_RS13770

2. Glutathione:hydrogen-peroxide oxidoreductase (rxn00205_c0), EC 1.11.1.9
   H2O2 + 2 GSH → 2 H2O + Oxidized glutathione  (cytosol)
   Genes: KR100_RS01565

3. glutathione:NADP+ oxidoreductase (rxn00086_c0), EC 1.6.4.2, 1.8.1.7
   NADP + 2 GSH ⇌ NADPH + H+ + Oxidized glutathione  (cytosol)
   Genes: KR100_RS10255

4. glutathione gamma-glutamylaminopeptidase (rxn00350_c0), EC 2.3.2.2, 3.4.19.13
   H2O + GSH ⇌ L-Glutamate + Cys-Gly  (cytosol)
   Genes: KR100_RS09710

5. L-cysteinylglycine dipeptidase (rxn00650_c0), EC 3.4.11.1, 3.4.11.2, 3.4.11.23
   H2O + Cys-Gly ⇌ Glycine + L-Cysteine  (cytosol)
   Genes: KR100_RS04550 or KR100_RS11980 or KR100_RS05635

Genes: KR100_RS13770, KR100_RS04550, KR100_RS11980, KR100_RS05635, KR100_RS01565, KR100_RS09710, KR100_RS10255